bin38.mdl (vicru93/Community-scale-metabolic-modelling-in-AD): D-Glutamine and D-glutamate metabolism
Organism: an organism or community that the file does not name
3 reactions and 6 genes.
The model file names no subsystems; reactions are grouped by the subsystem or pathway that their identifiers have in BiGG, VMH, KEGG or MetaCyc, so a group may be only a fragment of its pathway.

- L-Glutamate ⇌ D-Glutamate in the cytosol. glutamate racemase (EC 5.1.1.3), encoded by bin38.fa_assembly.RAST.CDS.866_mRNA and bin38.fa_assembly.RAST.CDS.866. Rhea 12816; KEGG R00260; MetaNetX MNXR100288.
- ATP + D-Glutamate + UDP-N-acetylmuramoyl-L-alanine → ADP + Phosphate + H+ + UDP-N-acetylmuramoyl-L-alanyl-D-glutamate in the cytosol. UDP-N-acetylmuramoyl-L-alanine:D-glutamate ligase(ADP-forming) (EC 6.3.2.9), encoded by bin38.fa_assembly.RAST.CDS.1175 and bin38.fa_assembly.RAST.CDS.3212 and bin38.fa_assembly.RAST.CDS.1175_mRNA and bin38.fa_assembly.RAST.CDS.3212_mRNA. Rhea 16432, 16430; KEGG R02783; MetaNetX MNXR105038, MNXR138900.
- ATP + L-Alanine + UDP-MurNAc → ADP + Phosphate + H+ + UDP-N-acetylmuramoyl-L-alanine in the cytosol. UDP-N-acetylmuramate:L-alanine ligase (ADP-forming) (EC 6.3.2.8), no gene assigned. Rhea 23373, 23375; KEGG R03193; MetaNetX MNXR141984, MNXR141024.

Genes: bin38.fa_assembly.RAST.CDS.1175, bin38.fa_assembly.RAST.CDS.3212, bin38.fa_assembly.RAST.CDS.1175_mRNA, bin38.fa_assembly.RAST.CDS.3212_mRNA, bin38.fa_assembly.RAST.CDS.866_mRNA, bin38.fa_assembly.RAST.CDS.866